A KEGG organism pathway
Organism: Enterococcus faecium Aus0004 (Prokaryotes > Bacteria > Bacilli > Enterococcus)
The steps and any description are KEGG's general ones. This genome's genes are matched to them by orthology.

Reaction sequence 1:
Step 1: alpha-D-Glucose => alpha-D-Glucose 6-phosphate. ATP + alpha-D-Glucose <=> ADP + alpha-D-Glucose 6-phosphate (R01786, EC 2.7.1.2). Catalysed by glucokinase: EFAU004_01749.
Step 2: alpha-D-Glucose 6-phosphate <=> D-Fructose 6-phosphate (R13199, EC 5.3.1.9). Catalysed by glucose-6-phosphate isomerase: pgi (EFAU004_01783).
Step 3: D-Fructose 6-phosphate => D-Fructose 1,6-bisphosphate. ATP + D-Fructose 6-phosphate <=> ADP + D-Fructose 1,6-bisphosphate (R00756, EC 2.7.1.11). Catalysed by 6-phosphofructokinase 1: pfkA (EFAU004_01292).
Step 4: D-Fructose 1,6-bisphosphate <=> Glycerone phosphate + D-Glyceraldehyde 3-phosphate (R01068, EC 4.1.2.13). Catalysed by fructose-bisphosphate aldolase, class II: EFAU004_00358, fba (EFAU004_00695), EFAU004_00701.
Step 5: Glycerone phosphate <=> D-Glyceraldehyde 3-phosphate. D-Glyceraldehyde 3-phosphate <=> Glycerone phosphate (R01015, EC 5.3.1.1). Catalysed by triosephosphate isomerase (TIM): tpiA (EFAU004_02074).
Step 6: D-Glyceraldehyde 3-phosphate <=> 3-Phospho-D-glyceroyl phosphate. D-Glyceraldehyde 3-phosphate + Orthophosphate + NAD+ <=> 3-Phospho-D-glyceroyl phosphate + NADH + H+ (R01061, EC 1.2.1.12). Catalysed by glyceraldehyde 3-phosphate dehydrogenase (phosphorylating): EFAU004_01020, EFAU004_02076.
Step 7: 3-Phospho-D-glyceroyl phosphate <=> 3-Phospho-D-glycerate. ATP + 3-Phospho-D-glycerate <=> ADP + 3-Phospho-D-glyceroyl phosphate (R01512, EC 2.7.2.3). Catalysed by phosphoglycerate kinase: pgk (EFAU004_02075).
Step 8: 3-Phospho-D-glycerate <=> 2-Phospho-D-glycerate. 2-Phospho-D-glycerate <=> 3-Phospho-D-glycerate (R01518, EC 5.4.2.11). Catalysed by 2,3-bisphosphoglycerate-dependent phosphoglycerate mutase: EFAU004_01564, gpmA (EFAU004_00087).
Step 9: 2-Phospho-D-glycerate <=> Phosphoenolpyruvate. 2-Phospho-D-glycerate <=> Phosphoenolpyruvate + H2O (R00658, EC 4.2.1.11). Catalysed by enolase 1/2/3: eno (EFAU004_02073).
Step 10: Phosphoenolpyruvate => Pyruvate. ATP + Pyruvate <=> ADP + Phosphoenolpyruvate (R00200, EC 2.7.1.40). Catalysed by pyruvate kinase: pyk (EFAU004_01291).

Reaction sequence 2:
Step 1: Oxaloacetate => Phosphoenolpyruvate. ATP + Oxaloacetate <=> ADP + Phosphoenolpyruvate + CO2 (R00341, EC 4.1.1.49). Catalysed by phosphoenolpyruvate carboxykinase (ATP): EFAU004_00495.
Step 2: Phosphoenolpyruvate <=> 2-Phospho-D-glycerate. Reaction R00658 (eno), as in step 9 of reaction sequence 1.
Step 3: 2-Phospho-D-glycerate <=> 3-Phospho-D-glycerate. Reaction R01518 (EFAU004_01564, gpmA), as in step 8 of reaction sequence 1.
Step 4: 3-Phospho-D-glycerate <=> 3-Phospho-D-glyceroyl phosphate. Reaction R01512 (pgk), as in step 7 of reaction sequence 1.
Step 5: 3-Phospho-D-glyceroyl phosphate <=> D-Glyceraldehyde 3-phosphate. Reaction R01061 (EFAU004_01020, EFAU004_02076), as in step 6 of reaction sequence 1.
Step 6: D-Glyceraldehyde 3-phosphate <=> Glycerone phosphate. Reaction R01015 (tpiA), as in step 5 of reaction sequence 1.
Step 7: Glycerone phosphate + D-Glyceraldehyde 3-phosphate <=> D-Fructose 1,6-bisphosphate. Reaction R01068 (EFAU004_00358, fba, EFAU004_00701), as in step 4 of reaction sequence 1.
Step 8: D-Fructose 1,6-bisphosphate => D-Fructose 6-phosphate. D-Fructose 1,6-bisphosphate + H2O <=> D-Fructose 6-phosphate + Orthophosphate (R00762, EC 3.1.3.11). Catalysed by fructose-1,6-bisphosphatase III: EFAU004_02103.

Reaction sequence 3:
Step 1: Pyruvate + Thiamin diphosphate => 2-(alpha-Hydroxyethyl)thiamine diphosphate. Pyruvate + Thiamin diphosphate <=> 2-(alpha-Hydroxyethyl)thiamine diphosphate + CO2 (R00014, EC 1.2.4.1). Catalysed by pyruvate dehydrogenase E1 component subunit alpha: pdhA (EFAU004_01094); pyruvate dehydrogenase E1 component subunit beta: pdhB (EFAU004_01093).
Step 2: 2-(alpha-Hydroxyethyl)thiamine diphosphate + Enzyme N6-(lipoyl)lysine <=> [Dihydrolipoyllysine-residue acetyltransferase] S-acetyldihydrolipoyllysine + Thiamin diphosphate (R03270, EC 1.2.4.1). Catalysed by pyruvate dehydrogenase E1 component subunit alpha: pdhA; pyruvate dehydrogenase E1 component subunit beta: pdhB.
Step 3: [Dihydrolipoyllysine-residue acetyltransferase] S-acetyldihydrolipoyllysine <=> Acetyl-CoA + Enzyme N6-(dihydrolipoyl)lysine. Acetyl-CoA + Enzyme N6-(dihydrolipoyl)lysine <=> CoA + [Dihydrolipoyllysine-residue acetyltransferase] S-acetyldihydrolipoyllysine (R02569, EC 2.3.1.12). Catalysed by pyruvate dehydrogenase E2 component (dihydrolipoyllysine-residue acetyltransferase): EFAU004_01092.
  Alternative to steps 1-3: Pyruvate => Acetyl-CoA. Pyruvate + CoA + NAD+ <=> Acetyl-CoA + CO2 + NADH + H+ (R00209, EC 1.2.1.104). Catalysed by pyruvate dehydrogenase E1 component subunit alpha: pdhA; pyruvate dehydrogenase E1 component subunit beta: pdhB; dihydrolipoyl dehydrogenase: pdhD (EFAU004_01091); pyruvate dehydrogenase E2 component (dihydrolipoyllysine-residue acetyltransferase): EFAU004_01092. Alternatively: 2 Reduced ferredoxin + Acetyl-CoA + CO2 + 2 H+ <=> 2 Oxidized ferredoxin + Pyruvate + CoA (R01196, EC 1.2.7.1). Catalysed by pyruvate-ferredoxin/flavodoxin oxidoreductase: nifJ (EFAU004_01675). Alternatively: Pyruvate + CoA + Oxidized flavodoxin <=> Acetyl-CoA + CO2 + Reduced flavodoxin (R10866, EC 1.2.8.1). Catalysed by pyruvate-ferredoxin/flavodoxin oxidoreductase: nifJ.
Step 4: Enzyme N6-(dihydrolipoyl)lysine <=> Enzyme N6-(lipoyl)lysine. Enzyme N6-(dihydrolipoyl)lysine + NAD+ <=> Enzyme N6-(lipoyl)lysine + NADH + H+ (R07618, EC 1.8.1.4). Catalysed by dihydrolipoyl dehydrogenase: pdhD.

Further reactions:
  alpha-D-Glucose <=> beta-D-Glucose (R01602, EC 5.1.3.3). Catalysed by aldose 1-epimerase: EFAU004_00406, EFAU004_00438, EFAU004_00482.
  beta-D-Glucose => beta-D-Glucose 6-phosphate. ATP + beta-D-Glucose <=> ADP + beta-D-Glucose 6-phosphate (R01600, EC 2.7.1.2). Catalysed by glucokinase: EFAU004_01749.
  alpha-D-Glucose 6-phosphate <=> beta-D-Glucose 6-phosphate (R02739, EC 5.3.1.9). Catalysed by glucose-6-phosphate isomerase: pgi.
  alpha-D-Glucose 6-phosphate <=> beta-D-Fructose 6-phosphate (R02740, EC 5.3.1.9). Catalysed by glucose-6-phosphate isomerase: pgi.
  (S)-Lactate <=> Pyruvate. (S)-Lactate + NAD+ <=> Pyruvate + NADH + H+ (R00703, EC 1.1.1.27). Catalysed by L-lactate dehydrogenase: ldhB (EFAU004_00945), ldh1 (EFAU004_02608).
  Ethanol <=> Acetaldehyde. Ethanol + NAD+ <=> Acetaldehyde + NADH + H+ (R00754, EC 1.1.1.1). Catalysed by S-(hydroxymethyl)glutathione dehydrogenase / alcohol dehydrogenase: EFAU004_00331; acetaldehyde dehydrogenase / alcohol dehydrogenase: adhE (EFAU004_00239).
  D-Glucose 1-phosphate <=> alpha-D-Glucose 6-phosphate (R00959, EC 5.4.2.2). Catalysed by phosphoglucomutase: EFAU004_02002.
  D-Glucose => alpha-D-Glucose 6-phosphate. Protein N(pi)-phospho-L-histidine + D-Glucose <=> Protein histidine + alpha-D-Glucose 6-phosphate (R02738, EC 2.7.1.199). Catalysed by sugar PTS system EIIA component: EFAU004_01279, EFAU004_01836.
  Salicin => Salicin 6-phosphate. Protein N(pi)-phospho-L-histidine + Salicin <=> Protein histidine + Salicin 6-phosphate (R04394, EC 2.7.1.-). Catalysed by sugar PTS system EIIA component: EFAU004_01279, EFAU004_01836.
  Salicin 6-phosphate => beta-D-Glucose 6-phosphate. Salicin 6-phosphate + H2O <=> Salicyl alcohol + beta-D-Glucose 6-phosphate (R05134, EC 3.2.1.86). Catalysed by 6-phospho-beta-glucosidase: EFAU004_02005; 6-phospho-beta-glucosidase: EFAU004_02004, EFAU004_00368, EFAU004_00371, EFAU004_00602, EFAU004_00612, lacG (EFAU004_02287), EFAU004_01250, EFAU004_00574, EFAU004_00325.
  Arbutin => Arbutin 6-phosphate. Protein N(pi)-phospho-L-histidine + Arbutin <=> Protein histidine + Arbutin 6-phosphate (R05132, EC 2.7.1.-). Catalysed by sugar PTS system EIIA component: EFAU004_01279, EFAU004_01836.
  Arbutin 6-phosphate => beta-D-Glucose 6-phosphate. Arbutin 6-phosphate + H2O <=> Hydroquinone + beta-D-Glucose 6-phosphate (R05133, EC 3.2.1.86). Catalysed by 6-phospho-beta-glucosidase: EFAU004_02005; 6-phospho-beta-glucosidase: EFAU004_02004, EFAU004_00368, EFAU004_00371, EFAU004_00602, EFAU004_00612, lacG, EFAU004_01250, EFAU004_00574, EFAU004_00325.

The pathway described above: Glycolysis / Gluconeogenesis - Enterococcus faecium Aus0004
KEGG pathway efc00010
Class: Metabolism > Carbohydrate metabolism

Glycolysis is the process of converting glucose into pyruvate and generating small amounts of ATP (energy) and NADH (reducing power). It is a central pathway that produces important precursor metabolites: six-carbon compounds of glucose-6P and fructose-6P and three-carbon compounds of glycerone-P, glyceraldehyde-3P, glycerate-3P, phosphoenolpyruvate, and pyruvate. Acetyl-CoA, another important precursor metabolite, is produced by oxidative decarboxylation of pyruvate. When the enzyme genes of this pathway are examined in completely sequenced genomes, the reaction steps of three-carbon compounds from glycerone-P to pyruvate form a conserved core module, which is found in almost all organisms and which sometimes contains operon structures in bacterial genomes. Gluconeogenesis is a synthesis pathway of glucose from noncarbohydrate precursors. It is essentially a reversal of glycolysis with minor variations of alternative paths.

Modules complete in this genome:
  Glycolysis, core module involving three-carbon compounds (M00002)
  Gluconeogenesis, oxaloacetate => fructose-6P (M00003)
  Glycolysis (Embden-Meyerhof pathway), glucose => pyruvate (M00001)
  Pyruvate oxidation, pyruvate => acetyl-CoA (M00307)
